One subsystem of SRR9206389.asm1 (Gibbons-Lab/2021_microbiome_course_data), a genome-scale metabolic model of an organism or community that the file does not name: 16 reactions and 21 genes.
The model file names no subsystems; reactions are grouped by the subsystem or pathway that their identifiers have in BiGG, VMH, KEGG or MetaCyc, so a group may be only a fragment of its pathway.

1. Oxoglutarate dehydrogenase (dihydrolipoamide S-succinyltransferase), EC 2.3.1.61
   Coenzyme A + S Succinyldihydrolipoamide -> Dihydrolipoamide + Succinyl-CoA  (cytosol)
   Genes: k141_89_81

2. Succinyl-CoA synthetase (ADP-forming), EC 6.2.1.5
   ATP + Coenzyme A + Succinate <-> ADP + Phosphate + Succinyl-CoA  (cytosol)
   Genes: k141_94_80 or (k141_44_17 and k141_44_18)

3. FRD, EC 1.3.5.1
   Flavin adenine dinucleotide reduced + Fumarate -> Flavin adenine dinucleotide oxidized + Succinate  (cytosol)
   Genes: k141_94_76

4. Fumarate reductase
   Fumarate + Menaquinol 8 -> Menaquinone 8 + Succinate  (cytosol)
   Genes: k141_94_17 or k141_94_76

5. Fumarate reductase, EC 1.3.99.1
   2-Demethylmenaquinol 8 + Fumarate -> 2-Demethylmenaquinone 8 + Succinate  (cytosol)
   Genes: k141_94_17 or k141_94_76

6. Fumarase, EC 4.2.1.2
   Fumarate + H2O <-> L-Malate  (cytosol)
   Genes: k141_50_8 or k141_87_126

7. Malate dehydrogenase, EC 1.1.1.299, 1.1.1.37
   L-Malate + Nicotinamide adenine dinucleotide <-> H+ + Nicotinamide adenine dinucleotide - reduced + Oxaloacetate  (cytosol)
   Genes: k141_72_108

8. Citrate synthase, EC 2.3.3.1, 2.3.3.16, 2.3.3.3
   Acetyl-CoA + H2O + Oxaloacetate -> Citrate + Coenzyme A + H+  (cytosol)
   Genes: k141_38_132

9. Aconitate hydratase, EC 4.2.1.3
   Citrate <-> Isocitrate  (cytosol)
   Genes: k141_38_130 or (k141_53_3 and k141_53_5)

10. Aconitase (half-reaction B, Isocitrate hydro-lyase), EC 4.2.1.3
   Cis-Aconitate + H2O <-> Isocitrate  (cytosol)
   Genes: k141_38_130

11. Isocitrate dehydrogenase (NADP), EC 1.1.1.42
   Isocitrate + Nicotinamide adenine dinucleotide phosphate <-> 2-Oxoglutarate + CO2 + Nicotinamide adenine dinucleotide phosphate - reduced  (cytosol)
   Genes: k141_38_131

12. 2-Oxogluterate dehydrogenase, EC 1.2.1.52, 1.2.4.2, 1.8.1.4, 2.3.1.61
   2-Oxoglutarate + Coenzyme A + Nicotinamide adenine dinucleotide -> CO2 + Nicotinamide adenine dinucleotide - reduced + Succinyl-CoA  (cytosol)
   Genes: k141_33_32 or k141_89_79 or k141_94_78 or (k141_89_79 and k141_89_81) or (k141_89_79 and k141_94_78) or (k141_89_81 and k141_94_78)

13. MNXR84838
   2-Oxoglutarate + Coenzyme A + 2 Oxidized ferredoxin -> CO2 + 2 Reduced ferredoxin + H+ + Succinyl-CoA  (cytosol)
   Genes: k141_93_32 and k141_93_33

14. 2 oxoglutarate decarboxylase, EC 4.1.1.71
   2-Oxoglutarate + H+ -> CO2 + Succinic semialdehyde  (cytosol)
   Genes: k141_33_174 or k141_53_56

15. Aconitase (half-reaction A, Citrate hydro-lyase), EC 4.2.1.3
   Citrate <-> Cis-Aconitate + H2O  (cytosol)
   Genes: k141_38_130

16. Succinate dehydrogenase, EC 1.3.5.1
   Flavin adenine dinucleotide reduced + Fumarate -> Flavin adenine dinucleotide oxidized + Succinate  (cytosol)
   Genes: k141_94_17 or k141_94_76

Subsystem: Citric Acid Cycle